One subsystem of Model Exported from COBRA Toolbox (duartetorreserick/Genome-scale_metabolic_reconstruction), a genome-scale metabolic model of an organism or community that the file does not name: 8 reactions and 27 genes.
The model file names no subsystems; reactions are grouped by the subsystem or pathway that their identifiers have in BiGG, VMH, KEGG or MetaCyc, so a group may be only a fragment of its pathway.

1. alpha-D-Glucose 6-phosphate ketol-isomerase, EC 5.1.3.15
   alpha-D-glucose 6-phosphate ⇌ beta-D-glucose 6-phosphate  (cytosol)
   Genes: G_PHVUL.010G163100 or G_PHVUL.003G143300 or G_PHVUL.009G238300 or G_PHVUL.004G005300 or G_PHVUL.006G109800 or G_PHVUL.002G295500 or G_PHVUL.002G031900 or G_PHVUL.002G162300

2. 1.2.1.13-RXN
   H+ + NADPH + 3-phospho-D-glyceroyl-phosphate → phosphate + NADP+ + D-glyceraldehyde 3-phosphate  (cytosol)
   Genes: G_PHVUL.009G006600 or G_PHVUL.001G098100

3. 1.2.1.9-RXN
   H2O + NADP+ + D-glyceraldehyde 3-phosphate → 2 H+ + NADPH + 3-phospho-D-glycerate  (cytosol)
   Genes: G_PHVUL.003G157200 or G_PHVUL.001G045700

4. 3PGAREARR-RXN, EC 5.4.2.12
   2-phospho-D-glycerate ⇌ 3-phospho-D-glycerate  (cytosol)
   Genes: G_PHVUL.008G021600 or G_PHVUL.008G077900

5. 2PGADEHYDRAT-RXN, EC 4.2.1.11
   2-phospho-D-glycerate ⇌ H2O + phosphoenolpyruvate  (cytosol)
   Genes: G_PHVUL.009G191100 or G_PHVUL.008G283801 or G_PHVUL.004G127500 or G_PHVUL.001G186100

6. 4.1.1.32-RXN
   GTP + oxaloacetate ⇌ CO2 + GDP + phosphoenolpyruvate  (cytosol)
   Genes: G_PHVUL.003G285900 or G_PHVUL.002G139200 or G_PHVUL.002G317100

7. pyruvate:thiamin diphosphate acetaldehydetransferase
   H+ + pyruvate + thiamine diphosphate → CO2 + 2-(alpha-hydroxyethyl)thiamine diphosphate  (cytosol)
   Genes: G_PHVUL.010G119600 or G_PHVUL.003G056300 or G_PHVUL.009G257800 or G_PHVUL.008G000800 or G_PHVUL.006G165600 or G_PHVUL.002G077600

8. 2-(alpha-hydroxyethyl)-TPP:[dihydrolipoyllysine-residue acetyltransferase]-lipoyllysine acetyltransferase
   2-(alpha-hydroxyethyl)thiamine diphosphate + a [pyruvate dehydrogenase E2 protein] N6-lipoyl-L-lysine → thiamine diphosphate + a [pyruvate dehydrogenase E2 protein] N6-S-acetyldihydrolipoyl-L-lysine  (cytosol)
   Genes: G_PHVUL.010G119600 or G_PHVUL.003G056300 or G_PHVUL.009G257800 or G_PHVUL.008G000800 or G_PHVUL.006G165600 or G_PHVUL.002G077600

Genes: G_PHVUL.003G157200, G_PHVUL.001G045700, G_PHVUL.010G119600, G_PHVUL.003G056300, G_PHVUL.009G257800, G_PHVUL.008G000800, G_PHVUL.006G165600, G_PHVUL.002G077600, G_PHVUL.010G163100, G_PHVUL.003G143300, G_PHVUL.009G238300, G_PHVUL.004G005300, G_PHVUL.006G109800, G_PHVUL.002G295500, G_PHVUL.002G031900, G_PHVUL.002G162300, G_PHVUL.009G006600, G_PHVUL.001G098100, G_PHVUL.008G021600, G_PHVUL.008G077900, G_PHVUL.009G191100, G_PHVUL.008G283801, G_PHVUL.004G127500, G_PHVUL.001G186100, G_PHVUL.003G285900, G_PHVUL.002G139200, G_PHVUL.002G317100

Subsystem: Glycolysis / Gluconeogenesis